Hybrid (JonahRileyHuggins/SingleCell): Reactions with no subsystem (part 2 of 5)
Organism: an organism or community that the file does not name
1445 reactions.

290. vRP19_23
   cyt_prot_in__p_PDGFB__PDGFRB__PDGFRB__GRB2__SOS1 + cyt_mixed__RAS__GDP -> cyt_mixed_in__p_PDGFB__PDGFRB__PDGFRB__GRB2__SOS1__RAS__GDP  (cytoplasm)

291. vRP20_23
   cyt_mixed_in__p_PDGFB__PDGFRB__PDGFRB__GRB2__SOS1__RAS__GDP -> cyt_prot_in__p_PDGFB__PDGFRB__PDGFRB__GRB2__SOS1 + cyt_mixed__RAS__GDP  (cytoplasm)

292. vRP19_24
   cyt_prot_in__p_FGF__FGFR__FGF__FGFR__GRB2__SOS1 + cyt_mixed__RAS__GDP -> cyt_mixed_in__p_IGF__IGF1R__IGF1R__IRS__GRB2__SOS1__RAS__GDP  (cytoplasm)

293. vRP20_24
   cyt_mixed_in__p_IGF__IGF1R__IGF1R__IRS__GRB2__SOS1__RAS__GDP -> cyt_prot_in__p_FGF__FGFR__FGF__FGFR__GRB2__SOS1 + cyt_mixed__RAS__GDP  (cytoplasm)

294. vRP19_25
   cyt_prot_in__p_FGF__FGFR__FGFR__GRB2__SOS1 + cyt_mixed__RAS__GDP -> cyt_mixed_in__p_FGF__FGFR__FGFR__GRB2__SOS1__RAS__GDP  (cytoplasm)

295. vRP20_25
   cyt_mixed_in__p_FGF__FGFR__FGFR__GRB2__SOS1__RAS__GDP -> cyt_prot_in__p_FGF__FGFR__FGFR__GRB2__SOS1 + cyt_mixed__RAS__GDP  (cytoplasm)

296. vRP19_26
   cyt_prot_in__p_IGF__IGF1R__IGF1R__IRS__GRB2__SOS1 + cyt_mixed__RAS__GDP -> cyt_mixed_in__p_IGF__IGF1R__IGF1R__IRS__GRB2__SOS1__RAS__GDP  (cytoplasm)

297. vRP20_26
   cyt_mixed_in__p_IGF__IGF1R__IGF1R__IRS__GRB2__SOS1__RAS__GDP -> cyt_prot_in__p_IGF__IGF1R__IGF1R__IRS__GRB2__SOS1 + cyt_mixed__RAS__GDP  (cytoplasm)

298. vRP19_27
   cyt_prot_in__p_INS__INSR__INSR__IRS__GRB2__SOS1 + cyt_mixed__RAS__GDP -> cyt_mixed_in__p_INS__INSR__INSR__IRS__GRB2__SOS1__RAS__GDP  (cytoplasm)

299. vRP20_27
   cyt_mixed_in__p_INS__INSR__INSR__IRS__GRB2__SOS1__RAS__GDP -> cyt_prot_in__p_INS__INSR__INSR__IRS__GRB2__SOS1 + cyt_mixed__RAS__GDP  (cytoplasm)

300. vRP19_28
   cyt_prot_in__p_IGF__IGF1R__IGF1R__IGF__IRS__GRB2__SOS1 + cyt_mixed__RAS__GDP -> cyt_mixed_in__p_IGF__IGF1R__IGF1R__IGF__IRS__GRB2__SOS1__RAS__GDP  (cytoplasm)

301. vRP20_28
   cyt_mixed_in__p_IGF__IGF1R__IGF1R__IGF__IRS__GRB2__SOS1__RAS__GDP -> cyt_prot_in__p_IGF__IGF1R__IGF1R__IGF__IRS__GRB2__SOS1 + cyt_mixed__RAS__GDP  (cytoplasm)

302. vRP19_29
   cyt_prot_in__p_INS__INSR__INSR__INS__IRS__GRB2__SOS1 + cyt_mixed__RAS__GDP -> cyt_mixed_in__p_INS__INSR__INSR__INS__IRS__GRB2__SOS1__RAS__GDP  (cytoplasm)

303. vRP20_29
   cyt_mixed_in__p_INS__INSR__INSR__INS__IRS__GRB2__SOS1__RAS__GDP -> cyt_prot_in__p_INS__INSR__INSR__INS__IRS__GRB2__SOS1 + cyt_mixed__RAS__GDP  (cytoplasm)

304. vRP22_1
   cyt_prot__p_EGF__EGFR__ERBB2__GRB2__SOS1 + cyt_mixed__RAS__GDP -> cyt_mixed__p_EGF__EGFR__ERBB2__GRB2__SOS1__RAS__GDP  (cytoplasm)

305. vRP23_1
   cyt_mixed__p_EGF__EGFR__ERBB2__GRB2__SOS1__RAS__GDP -> cyt_prot__p_EGF__EGFR__ERBB2__GRB2__SOS1 + cyt_mixed__RAS__GDP  (cytoplasm)

306. vRP22_2
   cyt_prot__p_EGF__EGFR__EGFRvIII__GRB2__SOS1 + cyt_mixed__RAS__GDP -> cyt_mixed__p_EGF__EGFR__EGFRvIII__GRB2__SOS1__RAS__GDP  (cytoplasm)

307. vRP23_2
   cyt_mixed__p_EGF__EGFR__EGFRvIII__GRB2__SOS1__RAS__GDP -> cyt_prot__p_EGF__EGFR__EGFRvIII__GRB2__SOS1 + cyt_mixed__RAS__GDP  (cytoplasm)

308. vRP22_3
   cyt_prot__p_EGF__EGFR__EGFR__GRB2__SOS1 + cyt_mixed__RAS__GDP -> cyt_mixed__p_EGF__EGFR__EGFR__GRB2__SOS1__RAS__GDP  (cytoplasm)

309. vRP23_3
   cyt_mixed__p_EGF__EGFR__EGFR__GRB2__SOS1__RAS__GDP -> cyt_prot__p_EGF__EGFR__EGFR__GRB2__SOS1 + cyt_mixed__RAS__GDP  (cytoplasm)

310. vRP22_4
   cyt_prot__p_EGF__EGFR__EGF__EGFR__GRB2__SOS1 + cyt_mixed__RAS__GDP -> cyt_mixed__p_EGF__EGFR__EGF__EGFR__GRB2__SOS1__RAS__GDP  (cytoplasm)

311. vRP23_4
   cyt_mixed__p_EGF__EGFR__EGF__EGFR__GRB2__SOS1__RAS__GDP -> cyt_prot__p_EGF__EGFR__EGF__EGFR__GRB2__SOS1 + cyt_mixed__RAS__GDP  (cytoplasm)

312. vRP22_5
   cyt_prot__p_EGF__EGFR__ERBB3__GRB2__SOS1 + cyt_mixed__RAS__GDP -> cyt_mixed__p_EGF__EGFR__ERBB3__GRB2__SOS1__RAS__GDP  (cytoplasm)

313. vRP23_5
   cyt_mixed__p_EGF__EGFR__ERBB3__GRB2__SOS1__RAS__GDP -> cyt_prot__p_EGF__EGFR__ERBB3__GRB2__SOS1 + cyt_mixed__RAS__GDP  (cytoplasm)

314. vRP22_6
   cyt_prot__p_EGF__EGFR__NRG1__ERBB3__GRB2__SOS1 + cyt_mixed__RAS__GDP -> cyt_mixed__p_EGF__EGFR__NRG1__ERBB3__GRB2__SOS1__RAS__GDP  (cytoplasm)

315. vRP23_6
   cyt_mixed__p_EGF__EGFR__NRG1__ERBB3__GRB2__SOS1__RAS__GDP -> cyt_prot__p_EGF__EGFR__NRG1__ERBB3__GRB2__SOS1 + cyt_mixed__RAS__GDP  (cytoplasm)

316. vRP22_7
   cyt_prot__p_EGF__EGFR__ERBB4__GRB2__SOS1 + cyt_mixed__RAS__GDP -> cyt_mixed__p_EGF__EGFR__ERBB4__GRB2__SOS1__RAS__GDP  (cytoplasm)

317. vRP23_7
   cyt_mixed__p_EGF__EGFR__ERBB4__GRB2__SOS1__RAS__GDP -> cyt_prot__p_EGF__EGFR__ERBB4__GRB2__SOS1 + cyt_mixed__RAS__GDP  (cytoplasm)

318. vRP22_8
   cyt_prot__p_EGF__EGFR__NRG1__ERBB4__GRB2__SOS1 + cyt_mixed__RAS__GDP -> cyt_mixed__p_EGF__EGFR__NRG1__ERBB4__GRB2__SOS1__RAS__GDP  (cytoplasm)

319. vRP23_8
   cyt_mixed__p_EGF__EGFR__NRG1__ERBB4__GRB2__SOS1__RAS__GDP -> cyt_prot__p_EGF__EGFR__NRG1__ERBB4__GRB2__SOS1 + cyt_mixed__RAS__GDP  (cytoplasm)

320. vRP22_9
   cyt_prot__pT701_ERBB2__NRG1__ERBB3__GRB2__SOS1 + cyt_mixed__RAS__GDP -> cyt_mixed__pT701_ERBB2__NRG1__ERBB3__GRB2__SOS1__RAS__GDP  (cytoplasm)

321. vRP23_9
   cyt_mixed__pT701_ERBB2__NRG1__ERBB3__GRB2__SOS1__RAS__GDP -> cyt_prot__pT701_ERBB2__NRG1__ERBB3__GRB2__SOS1 + cyt_mixed__RAS__GDP  (cytoplasm)

322. vRP22_10
   cyt_prot__p_NRG1__ERBB3__EGFRvIII__GRB2__SOS1 + cyt_mixed__RAS__GDP -> cyt_mixed__p_NRG1__ERBB3__EGFRvIII__GRB2__SOS1__RAS__GDP  (cytoplasm)

323. vRP23_10
   cyt_mixed__p_NRG1__ERBB3__EGFRvIII__GRB2__SOS1__RAS__GDP -> cyt_prot__p_NRG1__ERBB3__EGFRvIII__GRB2__SOS1 + cyt_mixed__RAS__GDP  (cytoplasm)

324. vRP22_11
   cyt_prot__pT693_EGFR__NRG1__ERBB3__GRB2__SOS1 + cyt_mixed__RAS__GDP -> cyt_mixed__pT693_EGFR__NRG1__ERBB3__GRB2__SOS1__RAS__GDP  (cytoplasm)

325. vRP23_11
   cyt_mixed__pT693_EGFR__NRG1__ERBB3__GRB2__SOS1__RAS__GDP -> cyt_prot__pT693_EGFR__NRG1__ERBB3__GRB2__SOS1 + cyt_mixed__RAS__GDP  (cytoplasm)

326. vRP22_12
   cyt_prot__p_NRG1__ERBB3__ERBB4__GRB2__SOS1 + cyt_mixed__RAS__GDP -> cyt_mixed__p_NRG1__ERBB3__ERBB4__GRB2__SOS1__RAS__GDP  (cytoplasm)

327. vRP23_12
   cyt_mixed__p_NRG1__ERBB3__ERBB4__GRB2__SOS1__RAS__GDP -> cyt_prot__p_NRG1__ERBB3__ERBB4__GRB2__SOS1 + cyt_mixed__RAS__GDP  (cytoplasm)

328. vRP22_13
   cyt_prot__p_NRG1__ERBB3__NRG1__ERBB4__GRB2__SOS1 + cyt_mixed__RAS__GDP -> cyt_mixed__p_NRG1__ERBB3__NRG1__ERBB4__GRB2__SOS1__RAS__GDP  (cytoplasm)

329. vRP23_13
   cyt_mixed__p_NRG1__ERBB3__NRG1__ERBB4__GRB2__SOS1__RAS__GDP -> cyt_prot__p_NRG1__ERBB3__NRG1__ERBB4__GRB2__SOS1 + cyt_mixed__RAS__GDP  (cytoplasm)

330. vRP22_14
   cyt_prot__pT701_ERBB2__NRG1__ERBB4__GRB2__SOS1 + cyt_mixed__RAS__GDP -> cyt_mixed__pT701_ERBB2__NRG1__ERBB4__GRB2__SOS1__RAS__GDP  (cytoplasm)

331. vRP23_14
   cyt_mixed__pT701_ERBB2__NRG1__ERBB4__GRB2__SOS1__RAS__GDP -> cyt_prot__pT701_ERBB2__NRG1__ERBB4__GRB2__SOS1 + cyt_mixed__RAS__GDP  (cytoplasm)

332. vRP22_15
   cyt_prot__p_NRG1__ERBB4__EGFRvIII__GRB2__SOS1 + cyt_mixed__RAS__GDP -> cyt_mixed__p_NRG1__ERBB4__EGFRvIII__GRB2__SOS1__RAS__GDP  (cytoplasm)

333. vRP23_15
   cyt_mixed__p_NRG1__ERBB4__EGFRvIII__GRB2__SOS1__RAS__GDP -> cyt_prot__p_NRG1__ERBB4__EGFRvIII__GRB2__SOS1 + cyt_mixed__RAS__GDP  (cytoplasm)

334. vRP22_16
   cyt_prot__pT693_EGFR__NRG1__ERBB4__GRB2__SOS1 + cyt_mixed__RAS__GDP -> cyt_mixed__pT693_EGFR__NRG1__ERBB4__GRB2__SOS1__RAS__GDP  (cytoplasm)

335. vRP23_16
   cyt_mixed__pT693_EGFR__NRG1__ERBB4__GRB2__SOS1__RAS__GDP -> cyt_prot__pT693_EGFR__NRG1__ERBB4__GRB2__SOS1 + cyt_mixed__RAS__GDP  (cytoplasm)

336. vRP22_17
   cyt_prot__p_ERBB3__NRG1__ERBB4__GRB2__SOS1 + cyt_mixed__RAS__GDP -> cyt_mixed__p_ERBB3__NRG1__ERBB4__GRB2__SOS1__RAS__GDP  (cytoplasm)

337. vRP23_17
   cyt_mixed__p_ERBB3__NRG1__ERBB4__GRB2__SOS1__RAS__GDP -> cyt_prot__p_ERBB3__NRG1__ERBB4__GRB2__SOS1 + cyt_mixed__RAS__GDP  (cytoplasm)

338. vRP22_18
   cyt_prot__p_NRG1__ERBB4__ERBB4__GRB2__SOS1 + cyt_mixed__RAS__GDP -> cyt_mixed__p_NRG1__ERBB4__ERBB4__GRB2__SOS1__RAS__GDP  (cytoplasm)

339. vRP23_18
   cyt_mixed__p_NRG1__ERBB4__ERBB4__GRB2__SOS1__RAS__GDP -> cyt_prot__p_NRG1__ERBB4__ERBB4__GRB2__SOS1 + cyt_mixed__RAS__GDP  (cytoplasm)

340. vRP22_19
   cyt_prot__p_NRG1__ERBB4__NRG1__ERBB4__GRB2__SOS1 + cyt_mixed__RAS__GDP -> cyt_mixed__p_NRG1__ERBB4__NRG1__ERBB4__GRB2__SOS1__RAS__GDP  (cytoplasm)

341. vRP23_19
   cyt_mixed__p_NRG1__ERBB4__NRG1__ERBB4__GRB2__SOS1__RAS__GDP -> cyt_prot__p_NRG1__ERBB4__NRG1__ERBB4__GRB2__SOS1 + cyt_mixed__RAS__GDP  (cytoplasm)

342. vRP22_20
   cyt_prot__p_HGF__MET__MET__GRB2__SOS1 + cyt_mixed__RAS__GDP -> cyt_mixed__p_HGF__MET__MET__GRB2__SOS1__RAS__GDP  (cytoplasm)

343. vRP23_20
   cyt_mixed__p_HGF__MET__MET__GRB2__SOS1__RAS__GDP -> cyt_prot__p_HGF__MET__MET__GRB2__SOS1 + cyt_mixed__RAS__GDP  (cytoplasm)

344. vRP22_21
   cyt_prot__p_HGF__MET__HGF__MET__GRB2__SOS1 + cyt_mixed__RAS__GDP -> cyt_mixed__p_HGF__MET__HGF__MET__GRB2__SOS1__RAS__GDP  (cytoplasm)

345. vRP23_21
   cyt_mixed__p_HGF__MET__HGF__MET__GRB2__SOS1__RAS__GDP -> cyt_prot__p_HGF__MET__HGF__MET__GRB2__SOS1 + cyt_mixed__RAS__GDP  (cytoplasm)

346. vRP22_22
   cyt_prot__p_PDGFB__PDGFRB__PDGFB__PDGFRB__GRB2__SOS1 + cyt_mixed__RAS__GDP -> cyt_mixed__p_PDGFB__PDGFRB__PDGFB__PDGFRB__GRB2__SOS1__RAS__GDP  (cytoplasm)

347. vRP23_22
   cyt_mixed__p_PDGFB__PDGFRB__PDGFB__PDGFRB__GRB2__SOS1__RAS__GDP -> cyt_prot__p_PDGFB__PDGFRB__PDGFB__PDGFRB__GRB2__SOS1 + cyt_mixed__RAS__GDP  (cytoplasm)

348. vRP22_23
   cyt_prot__p_PDGFB__PDGFRB__PDGFRB__GRB2__SOS1 + cyt_mixed__RAS__GDP -> cyt_mixed__p_PDGFB__PDGFRB__PDGFRB__GRB2__SOS1__RAS__GDP  (cytoplasm)

349. vRP23_23
   cyt_mixed__p_PDGFB__PDGFRB__PDGFRB__GRB2__SOS1__RAS__GDP -> cyt_prot__p_PDGFB__PDGFRB__PDGFRB__GRB2__SOS1 + cyt_mixed__RAS__GDP  (cytoplasm)

350. vRP22_24
   cyt_prot__p_FGF__FGFR__FGF__FGFR__GRB2__SOS1 + cyt_mixed__RAS__GDP -> cyt_mixed__p_FGF__FGFR__FGF__FGFR__GRB2__SOS1__RAS__GDP  (cytoplasm)

351. vRP23_24
   cyt_mixed__p_FGF__FGFR__FGF__FGFR__GRB2__SOS1__RAS__GDP -> cyt_prot__p_FGF__FGFR__FGF__FGFR__GRB2__SOS1 + cyt_mixed__RAS__GDP  (cytoplasm)

352. vRP22_25
   cyt_prot__p_FGF__FGFR__FGFR__GRB2__SOS1 + cyt_mixed__RAS__GDP -> cyt_mixed__p_FGF__FGFR__FGFR__GRB2__SOS1__RAS__GDP  (cytoplasm)

353. vRP23_25
   cyt_mixed__p_FGF__FGFR__FGFR__GRB2__SOS1__RAS__GDP -> cyt_prot__p_FGF__FGFR__FGFR__GRB2__SOS1 + cyt_mixed__RAS__GDP  (cytoplasm)

354. vRP22_26
   cyt_prot__p_IGF__IGF1R__IGF1R__IRS__GRB2__SOS1 + cyt_mixed__RAS__GDP -> cyt_mixed__p_IGF__IGF1R__IGF1R__IRS__GRB2__SOS1__RAS__GDP  (cytoplasm)

355. vRP23_26
   cyt_mixed__p_IGF__IGF1R__IGF1R__IRS__GRB2__SOS1__RAS__GDP -> cyt_prot__p_IGF__IGF1R__IGF1R__IRS__GRB2__SOS1 + cyt_mixed__RAS__GDP  (cytoplasm)

356. vRP22_27
   cyt_prot__p_INS__INSR__INSR__IRS__GRB2__SOS1 + cyt_mixed__RAS__GDP -> cyt_mixed__p_INS__INSR__INSR__IRS__GRB2__SOS1__RAS__GDP  (cytoplasm)

357. vRP23_27
   cyt_mixed__p_INS__INSR__INSR__IRS__GRB2__SOS1__RAS__GDP -> cyt_prot__p_INS__INSR__INSR__IRS__GRB2__SOS1 + cyt_mixed__RAS__GDP  (cytoplasm)

358. vRP22_28
   cyt_prot__p_IGF__IGF1R__IGF1R__IGF__IRS__GRB2__SOS1 + cyt_mixed__RAS__GDP -> cyt_mixed__p_IGF__IGF1R__IGF1R__IGF__IRS__GRB2__SOS1__RAS__GDP  (cytoplasm)

359. vRP23_28
   cyt_mixed__p_IGF__IGF1R__IGF1R__IGF__IRS__GRB2__SOS1__RAS__GDP -> cyt_prot__p_IGF__IGF1R__IGF1R__IGF__IRS__GRB2__SOS1 + cyt_mixed__RAS__GDP  (cytoplasm)

360. vRP22_29
   cyt_prot__p_INS__INSR__INSR__INS__IRS__GRB2__SOS1 + cyt_mixed__RAS__GDP -> cyt_mixed__p_INS__INSR__INSR__INS__IRS__GRB2__SOS1__RAS__GDP  (cytoplasm)

361. vRP23_29
   cyt_mixed__p_INS__INSR__INSR__INS__IRS__GRB2__SOS1__RAS__GDP -> cyt_prot__p_INS__INSR__INSR__INS__IRS__GRB2__SOS1 + cyt_mixed__RAS__GDP  (cytoplasm)

362. vP54
   cyt_prot__DAG1__GRP + cyt_mixed__RAS__GDP -> cyt_mixed__RAS__GDP__DAG1__GRP  (cytoplasm)

363. vP55
   cyt_mixed__RAS__GDP__DAG1__GRP -> cyt_prot__DAG1__GRP + cyt_mixed__RAS__GDP  (cytoplasm)

364. vP185
   cyt_mixed__RAS__GDP -> cyt_mixed__RAS__GTP  (cytoplasm)

365. vP96
   cyt_prot__DAG1__GRP -> cyt_prot__DAG1 + cyt_prot__GRP  (cytoplasm)

366. vP95
   cyt_prot__DAG1 + cyt_prot__GRP -> cyt_prot__DAG1__GRP  (cytoplasm)

367. vP97
   cyt_prot__DAG1 + cyt_prot__PRKC -> cyt_prot__DAG1__PRKC  (cytoplasm)

368. vP98
   cyt_prot__DAG1__PRKC -> cyt_prot__DAG1 + cyt_prot__PRKC  (cytoplasm)

369. vP99
   cyt_prot__DAG1__PRKC + cyt_prot__PEBP1 -> cyt_prot__PEBP1__DAG1__PRKC  (cytoplasm)

370. vP100
   cyt_prot__PEBP1__DAG1__PRKC -> cyt_prot__DAG1__PRKC + cyt_prot__PEBP1  (cytoplasm)

371. vP103
   cyt_prot__RAF1 + cyt_prot__PEBP1 -> cyt_prot__PEBP1__RAF1  (cytoplasm)

372. vP104
   cyt_prot__PEBP1__RAF1 -> cyt_prot__RAF1 + cyt_prot__PEBP1  (cytoplasm)

373. vP101
   cyt_prot__PEBP1__DAG1__PRKC -> cyt_prot__DAG1__PRKC + cyt_prot__p_PEBP1  (cytoplasm)

374. vP102
   cyt_prot__p_PEBP1 -> cyt_prot__PEBP1  (cytoplasm)

375. vP56
   cyt_mixed__RAS__GDP__DAG1__GRP -> cyt_prot__DAG1__GRP + cyt_mixed__RAS__GTP  (cytoplasm)

376. vRP24_29
   cyt_mixed__p_INS__INSR__INSR__INS__IRS__GRB2__SOS1__RAS__GDP -> cyt_prot__p_INS__INSR__INSR__INS__IRS__GRB2__SOS1 + cyt_mixed__RAS__GTP  (cytoplasm)

377. vRP24_28
   cyt_mixed__p_IGF__IGF1R__IGF1R__IGF__IRS__GRB2__SOS1__RAS__GDP -> cyt_prot__p_IGF__IGF1R__IGF1R__IGF__IRS__GRB2__SOS1 + cyt_mixed__RAS__GTP  (cytoplasm)

378. vRP24_27
   cyt_mixed__p_INS__INSR__INSR__IRS__GRB2__SOS1__RAS__GDP -> cyt_prot__p_INS__INSR__INSR__IRS__GRB2__SOS1 + cyt_mixed__RAS__GTP  (cytoplasm)

379. vRP24_26
   cyt_mixed__p_IGF__IGF1R__IGF1R__IRS__GRB2__SOS1__RAS__GDP -> cyt_prot__p_IGF__IGF1R__IGF1R__IRS__GRB2__SOS1 + cyt_mixed__RAS__GTP  (cytoplasm)

380. vRP24_25
   cyt_mixed__p_FGF__FGFR__FGFR__GRB2__SOS1__RAS__GDP -> cyt_prot__p_FGF__FGFR__FGFR__GRB2__SOS1 + cyt_mixed__RAS__GTP  (cytoplasm)

381. vRP24_24
   cyt_mixed__p_FGF__FGFR__FGF__FGFR__GRB2__SOS1__RAS__GDP -> cyt_prot__p_FGF__FGFR__FGF__FGFR__GRB2__SOS1 + cyt_mixed__RAS__GTP  (cytoplasm)

382. vRP24_23
   cyt_mixed__p_PDGFB__PDGFRB__PDGFRB__GRB2__SOS1__RAS__GDP -> cyt_prot__p_PDGFB__PDGFRB__PDGFRB__GRB2__SOS1 + cyt_mixed__RAS__GTP  (cytoplasm)

383. vRP24_22
   cyt_mixed__p_PDGFB__PDGFRB__PDGFB__PDGFRB__GRB2__SOS1__RAS__GDP -> cyt_prot__p_PDGFB__PDGFRB__PDGFB__PDGFRB__GRB2__SOS1 + cyt_mixed__RAS__GTP  (cytoplasm)

384. vRP24_21
   cyt_mixed__p_HGF__MET__HGF__MET__GRB2__SOS1__RAS__GDP -> cyt_prot__p_HGF__MET__HGF__MET__GRB2__SOS1 + cyt_mixed__RAS__GTP  (cytoplasm)

385. vRP24_20
   cyt_mixed__p_HGF__MET__MET__GRB2__SOS1__RAS__GDP -> cyt_prot__p_HGF__MET__MET__GRB2__SOS1 + cyt_mixed__RAS__GTP  (cytoplasm)

386. vRP24_19
   cyt_mixed__p_NRG1__ERBB4__NRG1__ERBB4__GRB2__SOS1__RAS__GDP -> cyt_prot__p_NRG1__ERBB4__NRG1__ERBB4__GRB2__SOS1 + cyt_mixed__RAS__GTP  (cytoplasm)

387. vRP24_18
   cyt_mixed__p_NRG1__ERBB4__ERBB4__GRB2__SOS1__RAS__GDP -> cyt_prot__p_NRG1__ERBB4__ERBB4__GRB2__SOS1 + cyt_mixed__RAS__GTP  (cytoplasm)

388. vRP24_17
   cyt_mixed__p_ERBB3__NRG1__ERBB4__GRB2__SOS1__RAS__GDP -> cyt_prot__p_ERBB3__NRG1__ERBB4__GRB2__SOS1 + cyt_mixed__RAS__GTP  (cytoplasm)

389. vRP24_16
   cyt_mixed__pT693_EGFR__NRG1__ERBB4__GRB2__SOS1__RAS__GDP -> cyt_prot__pT693_EGFR__NRG1__ERBB4__GRB2__SOS1 + cyt_mixed__RAS__GTP  (cytoplasm)

390. vRP24_15
   cyt_mixed__p_NRG1__ERBB4__EGFRvIII__GRB2__SOS1__RAS__GDP -> cyt_prot__p_NRG1__ERBB4__EGFRvIII__GRB2__SOS1 + cyt_mixed__RAS__GTP  (cytoplasm)

391. vRP24_14
   cyt_mixed__pT701_ERBB2__NRG1__ERBB4__GRB2__SOS1__RAS__GDP -> cyt_prot__pT701_ERBB2__NRG1__ERBB4__GRB2__SOS1 + cyt_mixed__RAS__GTP  (cytoplasm)

392. vRP24_13
   cyt_mixed__p_NRG1__ERBB3__NRG1__ERBB4__GRB2__SOS1__RAS__GDP -> cyt_prot__p_NRG1__ERBB3__NRG1__ERBB4__GRB2__SOS1 + cyt_mixed__RAS__GTP  (cytoplasm)

393. vRP24_12
   cyt_mixed__p_NRG1__ERBB3__ERBB4__GRB2__SOS1__RAS__GDP -> cyt_prot__p_NRG1__ERBB3__ERBB4__GRB2__SOS1 + cyt_mixed__RAS__GTP  (cytoplasm)

394. vRP24_11
   cyt_mixed__pT693_EGFR__NRG1__ERBB3__GRB2__SOS1__RAS__GDP -> cyt_prot__pT693_EGFR__NRG1__ERBB3__GRB2__SOS1 + cyt_mixed__RAS__GTP  (cytoplasm)

395. vRP24_10
   cyt_mixed__p_NRG1__ERBB3__EGFRvIII__GRB2__SOS1__RAS__GDP -> cyt_prot__p_NRG1__ERBB3__EGFRvIII__GRB2__SOS1 + cyt_mixed__RAS__GTP  (cytoplasm)

396. vRP24_9
   cyt_mixed__pT701_ERBB2__NRG1__ERBB3__GRB2__SOS1__RAS__GDP -> cyt_prot__pT701_ERBB2__NRG1__ERBB3__GRB2__SOS1 + cyt_mixed__RAS__GTP  (cytoplasm)

397. vRP24_8
   cyt_mixed__p_EGF__EGFR__NRG1__ERBB4__GRB2__SOS1__RAS__GDP -> cyt_prot__p_EGF__EGFR__NRG1__ERBB4__GRB2__SOS1 + cyt_mixed__RAS__GTP  (cytoplasm)

398. vRP24_7
   cyt_mixed__p_EGF__EGFR__ERBB4__GRB2__SOS1__RAS__GDP -> cyt_prot__p_EGF__EGFR__ERBB4__GRB2__SOS1 + cyt_mixed__RAS__GTP  (cytoplasm)

399. vRP24_6
   cyt_mixed__p_EGF__EGFR__NRG1__ERBB3__GRB2__SOS1__RAS__GDP -> cyt_prot__p_EGF__EGFR__NRG1__ERBB3__GRB2__SOS1 + cyt_mixed__RAS__GTP  (cytoplasm)

400. vRP24_5
   cyt_mixed__p_EGF__EGFR__ERBB3__GRB2__SOS1__RAS__GDP -> cyt_prot__p_EGF__EGFR__ERBB3__GRB2__SOS1 + cyt_mixed__RAS__GTP  (cytoplasm)

401. vRP24_4
   cyt_mixed__p_EGF__EGFR__EGF__EGFR__GRB2__SOS1__RAS__GDP -> cyt_prot__p_EGF__EGFR__EGF__EGFR__GRB2__SOS1 + cyt_mixed__RAS__GTP  (cytoplasm)

402. vRP24_3
   cyt_mixed__p_EGF__EGFR__EGFR__GRB2__SOS1__RAS__GDP -> cyt_prot__p_EGF__EGFR__EGFR__GRB2__SOS1 + cyt_mixed__RAS__GTP  (cytoplasm)

403. vRP24_2
   cyt_mixed__p_EGF__EGFR__EGFRvIII__GRB2__SOS1__RAS__GDP -> cyt_prot__p_EGF__EGFR__EGFRvIII__GRB2__SOS1 + cyt_mixed__RAS__GTP  (cytoplasm)

404. vRP24_1
   cyt_mixed__p_EGF__EGFR__ERBB2__GRB2__SOS1__RAS__GDP -> cyt_prot__p_EGF__EGFR__ERBB2__GRB2__SOS1 + cyt_mixed__RAS__GTP  (cytoplasm)

405. vRP21_29
   cyt_mixed_in__p_INS__INSR__INSR__INS__IRS__GRB2__SOS1__RAS__GDP -> cyt_prot_in__p_INS__INSR__INSR__INS__IRS__GRB2__SOS1 + cyt_mixed__RAS__GTP  (cytoplasm)

406. vRP21_28
   cyt_mixed_in__p_IGF__IGF1R__IGF1R__IGF__IRS__GRB2__SOS1__RAS__GDP -> cyt_prot_in__p_IGF__IGF1R__IGF1R__IGF__IRS__GRB2__SOS1 + cyt_mixed__RAS__GTP  (cytoplasm)

407. vRP21_27
   cyt_mixed_in__p_INS__INSR__INSR__IRS__GRB2__SOS1__RAS__GDP -> cyt_prot_in__p_INS__INSR__INSR__IRS__GRB2__SOS1 + cyt_mixed__RAS__GTP  (cytoplasm)

408. vRP21_24
   cyt_mixed_in__p_IGF__IGF1R__IGF1R__IRS__GRB2__SOS1__RAS__GDP -> cyt_prot_in__p_FGF__FGFR__FGF__FGFR__GRB2__SOS1 + cyt_mixed__RAS__GTP  (cytoplasm)

409. vRP21_26
   cyt_mixed_in__p_IGF__IGF1R__IGF1R__IRS__GRB2__SOS1__RAS__GDP -> cyt_prot_in__p_IGF__IGF1R__IGF1R__IRS__GRB2__SOS1 + cyt_mixed__RAS__GTP  (cytoplasm)

410. vRP21_25
   cyt_mixed_in__p_FGF__FGFR__FGFR__GRB2__SOS1__RAS__GDP -> cyt_prot_in__p_FGF__FGFR__FGFR__GRB2__SOS1 + cyt_mixed__RAS__GTP  (cytoplasm)

411. vRP21_23
   cyt_mixed_in__p_PDGFB__PDGFRB__PDGFRB__GRB2__SOS1__RAS__GDP -> cyt_prot_in__p_PDGFB__PDGFRB__PDGFRB__GRB2__SOS1 + cyt_mixed__RAS__GTP  (cytoplasm)

412. vRP21_22
   cyt_mixed_in__p_PDGFB__PDGFRB__PDGFB__PDGFRB__GRB2__SOS1__RAS__GDP -> cyt_prot_in__p_PDGFB__PDGFRB__PDGFB__PDGFRB__GRB2__SOS1 + cyt_mixed__RAS__GTP  (cytoplasm)

413. vRP21_21
   cyt_mixed_in__p_HGF__MET__HGF__MET__GRB2__SOS1__RAS__GDP -> cyt_prot_in__p_HGF__MET__HGF__MET__GRB2__SOS1 + cyt_mixed__RAS__GTP  (cytoplasm)

414. vRP21_20
   cyt_mixed_in__p_HGF__MET__MET__GRB2__SOS1__RAS__GDP -> cyt_prot_in__p_HGF__MET__MET__GRB2__SOS1 + cyt_mixed__RAS__GTP  (cytoplasm)

415. vRP21_19
   cyt_mixed_in__p_NRG1__ERBB4__NRG1__ERBB4__GRB2__SOS1__RAS__GDP -> cyt_prot_in__p_NRG1__ERBB4__NRG1__ERBB4__GRB2__SOS1 + cyt_mixed__RAS__GTP  (cytoplasm)

416. vRP21_18
   cyt_mixed_in__p_NRG1__ERBB4__ERBB4__GRB2__SOS1__RAS__GDP -> cyt_prot_in__p_NRG1__ERBB4__ERBB4__GRB2__SOS1 + cyt_mixed__RAS__GTP  (cytoplasm)

417. vRP21_17
   cyt_mixed_in__p_ERBB3__NRG1__ERBB4__GRB2__SOS1__RAS__GDP -> cyt_prot_in__p_ERBB3__NRG1__ERBB4__GRB2__SOS1 + cyt_mixed__RAS__GTP  (cytoplasm)

418. vRP21_16
   cyt_mixed_in__pT693_EGFR__NRG1__ERBB4__GRB2__SOS1__RAS__GDP -> cyt_prot_in__pT693_EGFR__NRG1__ERBB4__GRB2__SOS1 + cyt_mixed__RAS__GTP  (cytoplasm)

419. vRP21_14
   cyt_mixed_in__pT701_ERBB2__NRG1__ERBB4__GRB2__SOS1__RAS__GDP -> cyt_prot_in__pT701_ERBB2__NRG1__ERBB4__GRB2__SOS1 + cyt_mixed__RAS__GTP  (cytoplasm)

420. vRP21_13
   cyt_mixed_in__p_NRG1__ERBB3__NRG1__ERBB4__GRB2__SOS1__RAS__GDP -> cyt_prot_in__p_NRG1__ERBB3__NRG1__ERBB4__GRB2__SOS1 + cyt_mixed__RAS__GTP  (cytoplasm)

421. vRP21_12
   cyt_mixed_in__p_NRG1__ERBB3__ERBB4__GRB2__SOS1__RAS__GDP -> cyt_prot_in__p_NRG1__ERBB3__ERBB4__GRB2__SOS1 + cyt_mixed__RAS__GTP  (cytoplasm)

422. vRP21_11
   cyt_mixed_in__pT693_EGFR__NRG1__ERBB3__GRB2__SOS1__RAS__GDP -> cyt_prot_in__pT693_EGFR__NRG1__ERBB3__GRB2__SOS1 + cyt_mixed__RAS__GTP  (cytoplasm)

423. vRP21_10
   cyt_mixed_in__p_NRG1__ERBB3__EGFRvIII__GRB2__SOS1__RAS__GDP -> cyt_prot_in__p_NRG1__ERBB3__EGFRvIII__GRB2__SOS1 + cyt_mixed__RAS__GTP  (cytoplasm)

424. vRP21_9
   cyt_mixed_in__pT701_ERBB2__NRG1__ERBB3__GRB2__SOS1__RAS__GDP -> cyt_prot_in__pT701_ERBB2__NRG1__ERBB3__GRB2__SOS1 + cyt_mixed__RAS__GTP  (cytoplasm)

425. vRP21_8
   cyt_mixed_in__p_EGF__EGFR__NRG1__ERBB4__GRB2__SOS1__RAS__GDP -> cyt_prot_in__p_EGF__EGFR__NRG1__ERBB4__GRB2__SOS1 + cyt_mixed__RAS__GTP  (cytoplasm)

426. vRP21_7
   cyt_mixed_in__p_EGF__EGFR__ERBB4__GRB2__SOS1__RAS__GDP -> cyt_prot_in__p_EGF__EGFR__ERBB4__GRB2__SOS1 + cyt_mixed__RAS__GTP  (cytoplasm)

427. vRP21_6
   cyt_mixed_in__p_EGF__EGFR__NRG1__ERBB3__GRB2__SOS1__RAS__GDP -> cyt_prot_in__p_EGF__EGFR__NRG1__ERBB3__GRB2__SOS1 + cyt_mixed__RAS__GTP  (cytoplasm)

428. vRP21_5
   cyt_mixed_in__p_EGF__EGFR__ERBB3__GRB2__SOS1__RAS__GDP -> cyt_prot_in__p_EGF__EGFR__ERBB3__GRB2__SOS1 + cyt_mixed__RAS__GTP  (cytoplasm)

429. vRP21_4
   cyt_mixed_in__p_EGF__EGFR__EGF__EGFR__GRB2__SOS1__RAS__GDP -> cyt_prot_in__p_EGF__EGFR__EGF__EGFR__GRB2__SOS1 + cyt_mixed__RAS__GTP  (cytoplasm)

430. vRP21_3
   cyt_mixed_in__p_EGF__EGFR__EGFR__GRB2__SOS1__RAS -> cyt_prot_in__p_EGF__EGFR__EGFR__GRB2__SOS1 + cyt_mixed__RAS__GTP  (cytoplasm)

431. vRP21_2
   cyt_mixed_in__p_EGF__EGFR__EGFRvIII__GRB2__SOS1__RAS__GDP -> cyt_prot_in__p_EGF__EGFR__EGFRvIII__GRB2__SOS1 + cyt_mixed__RAS__GTP  (cytoplasm)

432. vRP21_1
   cyt_prot_in__p_EGF__EGFR__ERBB2__GRB2__SOS1__RAS -> cyt_prot_in__p_EGF__EGFR__ERBB2__GRB2__SOS1 + cyt_mixed__RAS__GTP  (cytoplasm)

433. vP60
   cyt_prot__NF1 + cyt_prot__pT202_pY204_MAPK -> cyt_prot__NF1__pT202_pY204_MAPK  (cytoplasm)

434. vP61
   cyt_prot__NF1__pT202_pY204_MAPK -> cyt_prot__NF1 + cyt_prot__pT202_pY204_MAPK  (cytoplasm)

435. vP67
   cyt_prot__pT202_pY204_MAPK -> cyt_prot__pT202_MAPK  (cytoplasm)

436. vP36
   cyt_prot__pS222_pS226_MAP2K + cyt_prot__pT202_MAPK -> cyt_prot__pT202_MAPK__pS222_pS226_MAP2K  (cytoplasm)

437. vP37
   cyt_prot__pT202_MAPK__pS222_pS226_MAP2K -> cyt_prot__pS222_pS226_MAP2K + cyt_prot__pT202_MAPK  (cytoplasm)

438. vP32
   cyt_prot__pS222_pS226_MAP2K -> cyt_prot__pS222_MAP2K  (cytoplasm)

439. vP16
   cyt_prot__pS222_MAP2K + cyt_mixed__RAS__GTP__RAF1__RAF1 -> cyt_mixed__pS222_MAP2K__RAS__GTP__RAF1__RAF1  (cytoplasm)

440. vP17
   cyt_mixed__pS222_MAP2K__RAS__GTP__RAF1__RAF1 -> cyt_prot__pS222_MAP2K + cyt_mixed__RAS__GTP__RAF1__RAF1  (cytoplasm)

441. vP6
   cyt_mixed__RAS__GTP__RAF1__RAF1 -> cyt_mixed__RAS__GTP__RAF1 + cyt_mixed__RAS__GTP__RAF1  (cytoplasm)

442. vP5
   cyt_mixed__RAS__GTP__RAF1 + cyt_mixed__RAS__GTP__RAF1 -> cyt_mixed__RAS__GTP__RAF1__RAF1  (cytoplasm)

443. vP13
   cyt_prot__MAP2K + cyt_mixed__RAS__GTP__RAF1__RAF1 -> cyt_mixed__MAP2K__RAS__GTP__RAF1__RAF1  (cytoplasm)

444. vP14
   cyt_mixed__MAP2K__RAS__GTP__RAF1__RAF1 -> cyt_prot__MAP2K + cyt_mixed__RAS__GTP__RAF1__RAF1  (cytoplasm)

445. vP19
   cyt_prot__MAP2K + cyt_mixed__RAS__GTP__BRAF__BRAF -> cyt_mixed__MAP2K__RAS__GTP__BRAF__BRAF  (cytoplasm)

446. vP20
   cyt_mixed__MAP2K__RAS__GTP__BRAF__BRAF -> cyt_prot__MAP2K + cyt_mixed__RAS__GTP__BRAF__BRAF  (cytoplasm)

447. vP8
   cyt_mixed__RAS__GTP__BRAF__BRAF -> cyt_mixed__RAS__GTP__BRAF + cyt_mixed__RAS__GTP__BRAF  (cytoplasm)

448. vP7
   cyt_mixed__RAS__GTP__BRAF + cyt_mixed__RAS__GTP__BRAF -> cyt_mixed__RAS__GTP__BRAF__BRAF  (cytoplasm)

449. vP22
   cyt_prot__pS222_MAP2K + cyt_mixed__RAS__GTP__BRAF__BRAF -> cyt_mixed__pS222_MAP2K__RAS__GTP__BRAF__BRAF  (cytoplasm)

450. vP23
   cyt_mixed__pS222_MAP2K__RAS__GTP__BRAF__BRAF -> cyt_prot__pS222_MAP2K + cyt_mixed__RAS__GTP__BRAF__BRAF  (cytoplasm)

451. vP28
   cyt_mixed__RAS__GTP__RAF1__BRAF + cyt_prot__pS222_MAP2K -> cyt_mixed__pS222_MAP2K__RAS__GTP__RAF1__BRAF  (cytoplasm)

452. vP29
   cyt_mixed__pS222_MAP2K__RAS__GTP__RAF1__BRAF -> cyt_mixed__RAS__GTP__RAF1__BRAF + cyt_prot__pS222_MAP2K  (cytoplasm)

453. vP10
   cyt_mixed__RAS__GTP__RAF1__BRAF -> cyt_mixed__RAS__GTP__RAF1 + cyt_mixed__RAS__GTP__BRAF  (cytoplasm)

454. vP9
   cyt_mixed__RAS__GTP__RAF1 + cyt_mixed__RAS__GTP__BRAF -> cyt_mixed__RAS__GTP__RAF1__BRAF  (cytoplasm)

455. vP25
   cyt_mixed__RAS__GTP__RAF1__BRAF + cyt_prot__MAP2K -> cyt_mixed__MAP2K__RAS__GTP__RAF1__BRAF  (cytoplasm)

456. vP26
   cyt_mixed__MAP2K__RAS__GTP__RAF1__BRAF -> cyt_mixed__RAS__GTP__RAF1__BRAF + cyt_prot__MAP2K  (cytoplasm)

457. vP27
   cyt_mixed__MAP2K__RAS__GTP__RAF1__BRAF -> cyt_mixed__RAS__GTP__RAF1__BRAF + cyt_prot__pS222_MAP2K  (cytoplasm)

458. vP31
   cyt_prot__pS222_MAP2K -> cyt_prot__MAP2K  (cytoplasm)

459. vP30
   cyt_mixed__pS222_MAP2K__RAS__GTP__RAF1__BRAF -> cyt_mixed__RAS__GTP__RAF1__BRAF + cyt_prot__pS222_pS226_MAP2K  (cytoplasm)

460. vP33
   cyt_prot__pS222_pS226_MAP2K + cyt_prot__MAPK -> cyt_prot__MAPK__pS222_pS226_MAP2K  (cytoplasm)

461. vP34
   cyt_prot__MAPK__pS222_pS226_MAP2K -> cyt_prot__pS222_pS226_MAP2K + cyt_prot__MAPK  (cytoplasm)

462. vP187
   cyt_prot__pS222_pS226_MAP2K + cyt_imp__MAP2Kinhibitor -> cyt_mixed__MAP2Kinhibitor__pS222_pS226_MAP2K  (cytoplasm)

463. vP188
   cyt_mixed__MAP2Kinhibitor__pS222_pS226_MAP2K -> cyt_prot__pS222_pS226_MAP2K + cyt_imp__MAP2Kinhibitor  (cytoplasm)

464. vP35
   cyt_prot__MAPK__pS222_pS226_MAP2K -> cyt_prot__pS222_pS226_MAP2K + cyt_prot__pT202_MAPK  (cytoplasm)

465. vP64
   cyt_prot__DUSP6 + cyt_prot__pT202_MAPK -> cyt_prot__pT202_MAPK__DUSP6  (cytoplasm)

466. vP65
   cyt_prot__pT202_MAPK__DUSP6 -> cyt_prot__DUSP6 + cyt_prot__pT202_MAPK  (cytoplasm)

467. vP175
   cyt_prot__pT202_MAPK -> cyt_prot__MAPK  (cytoplasm)

468. vP66
   cyt_prot__pT202_MAPK__DUSP6 -> cyt_prot__DUSP6 + cyt_prot__MAPK  (cytoplasm)

469. vP24
   cyt_mixed__pS222_MAP2K__RAS__GTP__BRAF__BRAF -> cyt_prot__pS222_pS226_MAP2K + cyt_mixed__RAS__GTP__BRAF__BRAF  (cytoplasm)

470. vP21
   cyt_mixed__MAP2K__RAS__GTP__BRAF__BRAF -> cyt_prot__pS222_MAP2K + cyt_mixed__RAS__GTP__BRAF__BRAF  (cytoplasm)

471. vP15
   cyt_mixed__MAP2K__RAS__GTP__RAF1__RAF1 -> cyt_prot__pS222_MAP2K + cyt_mixed__RAS__GTP__RAF1__RAF1  (cytoplasm)

472. vP18
   cyt_mixed__pS222_MAP2K__RAS__GTP__RAF1__RAF1 -> cyt_prot__pS222_pS226_MAP2K + cyt_mixed__RAS__GTP__RAF1__RAF1  (cytoplasm)

473. vP38
   cyt_prot__pT202_MAPK__pS222_pS226_MAP2K -> cyt_prot__pS222_pS226_MAP2K + cyt_prot__pT202_pY204_MAPK  (cytoplasm)

474. vP70
   cyt_prot__RPS6KA + cyt_prot__pT202_pY204_MAPK -> cyt_prot__RPS6KA__pT202_pY204_MAPK  (cytoplasm)

475. vP71
   cyt_prot__RPS6KA__pT202_pY204_MAPK -> cyt_prot__RPS6KA + cyt_prot__pT202_pY204_MAPK  (cytoplasm)

476. vP137
   cyt_prot__TSC2 + cyt_prot__pT202_pY204_MAPK -> cyt_prot__TSC2__pT202_pY204_MAPK  (cytoplasm)

477. vP138
   cyt_prot__TSC2__pT202_pY204_MAPK -> cyt_prot__TSC2 + cyt_prot__pT202_pY204_MAPK  (cytoplasm)

478. vP134
   cyt_prot__p_p_AKT + cyt_prot__TSC2 -> cyt_prot__TSC2__p_p_AKT  (cytoplasm)

479. vP135
   cyt_prot__TSC2__p_p_AKT -> cyt_prot__p_p_AKT + cyt_prot__TSC2  (cytoplasm)

480. vP140
   cyt_prot__TSC1 + cyt_prot__TSC2 -> cyt_prot__TSC1__TSC2  (cytoplasm)

481. vP141
   cyt_prot__TSC1__TSC2 -> cyt_prot__TSC1 + cyt_prot__TSC2  (cytoplasm)

482. vP123
   cyt_lipid__PIP3 + cyt_prot__p_p_AKT -> cyt_mixed__PIP3__p_p_AKT  (cytoplasm)

483. vP121
   cyt_mixed__PIP3__p_p_AKT -> cyt_mixed__PIP3__p_AKT  (cytoplasm)

484. vP117
   cyt_mixed__PIP3__p_AKT -> cyt_mixed__PIP3__AKT  (cytoplasm)

485. vP109
   cyt_mixed__PIP3__AKT -> cyt_lipid__PIP3 + cyt_prot__AKT  (cytoplasm)

486. vP105
   cyt_lipid__PIP3 + cyt_prot__PTEN -> cyt_mixed__PIP3__PTEN  (cytoplasm)

487. vP106
   cyt_mixed__PIP3__PTEN -> cyt_lipid__PIP3 + cyt_prot__PTEN  (cytoplasm)

488. vP108
   cyt_lipid__PIP3 + cyt_prot__AKT -> cyt_mixed__PIP3__AKT  (cytoplasm)

489. vP114
   cyt_mixed__PIP3__AKT + cyt_mixed__PIP3__PDK1 -> cyt_mixed__PIP3__AKT__PIP3__PDK1  (cytoplasm)

490. vP115
   cyt_mixed__PIP3__AKT__PIP3__PDK1 -> cyt_mixed__PIP3__AKT + cyt_mixed__PIP3__PDK1  (cytoplasm)

491. vP111
   cyt_mixed__PIP3__PDK1 -> cyt_lipid__PIP3 + cyt_prot__PDPK1  (cytoplasm)

492. vP110
   cyt_lipid__PIP3 + cyt_prot__PDPK1 -> cyt_mixed__PIP3__PDK1  (cytoplasm)

493. vP184
   cyt_lipid__PIP3 -> cyt_lipid__PIP2  (cytoplasm)

494. vRP25_1
   cyt_prot__p_EGF__EGFR__ERBB2__PLCG + cyt_lipid__PIP2 -> cyt_mixed__p_EGF__EGFR__ERBB2__PLCG__PIP2  (cytoplasm)

495. vRP26_1
   cyt_mixed__p_EGF__EGFR__ERBB2__PLCG__PIP2 -> cyt_prot__p_EGF__EGFR__ERBB2__PLCG + cyt_lipid__PIP2  (cytoplasm)

496. vRP25_2
   cyt_prot__p_EGF__EGFR__EGFRvIII__PLCG + cyt_lipid__PIP2 -> cyt_mixed__p_EGF__EGFR__EGFRvIII__PLCG__PIP2  (cytoplasm)

497. vRP26_2
   cyt_mixed__p_EGF__EGFR__EGFRvIII__PLCG__PIP2 -> cyt_prot__p_EGF__EGFR__EGFRvIII__PLCG + cyt_lipid__PIP2  (cytoplasm)

498. vRP25_3
   cyt_prot__p_EGF__EGFR__EGFR__PLCG + cyt_lipid__PIP2 -> cyt_mixed__p_EGF__EGFR__EGFR__PLCG__PIP2  (cytoplasm)

499. vRP26_3
   cyt_mixed__p_EGF__EGFR__EGFR__PLCG__PIP2 -> cyt_prot__p_EGF__EGFR__EGFR__PLCG + cyt_lipid__PIP2  (cytoplasm)

500. vRP25_4
   cyt_prot__p_EGF__EGFR__EGF__EGFR__PLCG + cyt_lipid__PIP2 -> cyt_mixed__p_EGF__EGFR__EGF__EGFR__PLCG__PIP2  (cytoplasm)

501. vRP26_4
   cyt_mixed__p_EGF__EGFR__EGF__EGFR__PLCG__PIP2 -> cyt_prot__p_EGF__EGFR__EGF__EGFR__PLCG + cyt_lipid__PIP2  (cytoplasm)

502. vRP25_5
   cyt_prot__p_EGF__EGFR__ERBB3__PLCG + cyt_lipid__PIP2 -> cyt_mixed__p_EGF__EGFR__ERBB3__PLCG__PIP2  (cytoplasm)

503. vRP26_5
   cyt_mixed__p_EGF__EGFR__ERBB3__PLCG__PIP2 -> cyt_prot__p_EGF__EGFR__ERBB3__PLCG + cyt_lipid__PIP2  (cytoplasm)

504. vRP25_6
   cyt_prot__p_EGF__EGFR__NRG1__ERBB3__PLCG + cyt_lipid__PIP2 -> cyt_mixed__p_EGF__EGFR__NRG1__ERBB3__PLCG__PIP2  (cytoplasm)

505. vRP26_6
   cyt_mixed__p_EGF__EGFR__NRG1__ERBB3__PLCG__PIP2 -> cyt_prot__p_EGF__EGFR__NRG1__ERBB3__PLCG + cyt_lipid__PIP2  (cytoplasm)

506. vRP25_7
   cyt_prot__p_EGF__EGFR__ERBB4__PLCG + cyt_lipid__PIP2 -> cyt_mixed__p_EGF__EGFR__ERBB4__PLCG__PIP2  (cytoplasm)

507. vRP26_7
   cyt_mixed__p_EGF__EGFR__ERBB4__PLCG__PIP2 -> cyt_prot__p_EGF__EGFR__ERBB4__PLCG + cyt_lipid__PIP2  (cytoplasm)

508. vRP25_8
   cyt_prot__p_EGF__EGFR__NRG1__ERBB4__PLCG + cyt_lipid__PIP2 -> cyt_mixed__p_EGF__EGFR__NRG1__ERBB4__PLCG__PIP2  (cytoplasm)

509. vRP26_8
   cyt_mixed__p_EGF__EGFR__NRG1__ERBB4__PLCG__PIP2 -> cyt_prot__p_EGF__EGFR__NRG1__ERBB4__PLCG + cyt_lipid__PIP2  (cytoplasm)

510. vRP25_9
   cyt_prot__pT701_ERBB2__NRG1__ERBB3__PLCG + cyt_lipid__PIP2 -> cyt_mixed__pT701_ERBB2__NRG1__ERBB3__PLCG__PIP2  (cytoplasm)

511. vRP26_9
   cyt_mixed__pT701_ERBB2__NRG1__ERBB3__PLCG__PIP2 -> cyt_prot__pT701_ERBB2__NRG1__ERBB3__PLCG + cyt_lipid__PIP2  (cytoplasm)

512. vRP25_10
   cyt_prot__p_NRG1__ERBB3__EGFRvIII__PLCG + cyt_lipid__PIP2 -> cyt_mixed__p_NRG1__ERBB3__EGFRvIII__PLCG__PIP2  (cytoplasm)

513. vRP26_10
   cyt_mixed__p_NRG1__ERBB3__EGFRvIII__PLCG__PIP2 -> cyt_prot__p_NRG1__ERBB3__EGFRvIII__PLCG + cyt_lipid__PIP2  (cytoplasm)

514. vRP25_11
   cyt_prot__pT693_EGFR__NRG1__ERBB3__PLCG + cyt_lipid__PIP2 -> cyt_mixed__pT693_EGFR__NRG1__ERBB3__PLCG__PIP2  (cytoplasm)

515. vRP26_11
   cyt_mixed__pT693_EGFR__NRG1__ERBB3__PLCG__PIP2 -> cyt_prot__pT693_EGFR__NRG1__ERBB3__PLCG + cyt_lipid__PIP2  (cytoplasm)

516. vRP25_12
   cyt_prot__p_NRG1__ERBB3__ERBB4__PLCG + cyt_lipid__PIP2 -> cyt_mixed__p_NRG1__ERBB3__ERBB4__PLCG__PIP2  (cytoplasm)

517. vRP26_12
   cyt_mixed__p_NRG1__ERBB3__ERBB4__PLCG__PIP2 -> cyt_prot__p_NRG1__ERBB3__ERBB4__PLCG + cyt_lipid__PIP2  (cytoplasm)

518. vRP25_13
   cyt_prot__p_NRG1__ERBB3__NRG1__ERBB4__PLCG + cyt_lipid__PIP2 -> cyt_mixed__p_NRG1__ERBB3__NRG1__ERBB4__PLCG__PIP2  (cytoplasm)

519. vRP26_13
   cyt_mixed__p_NRG1__ERBB3__NRG1__ERBB4__PLCG__PIP2 -> cyt_prot__p_NRG1__ERBB3__NRG1__ERBB4__PLCG + cyt_lipid__PIP2  (cytoplasm)

520. vRP25_14
   cyt_prot__pT701_ERBB2__NRG1__ERBB4__PLCG + cyt_lipid__PIP2 -> cyt_mixed__pT701_ERBB2__NRG1__ERBB4__PLCG__PIP2  (cytoplasm)

521. vRP26_14
   cyt_mixed__pT701_ERBB2__NRG1__ERBB4__PLCG__PIP2 -> cyt_prot__pT701_ERBB2__NRG1__ERBB4__PLCG + cyt_lipid__PIP2  (cytoplasm)

522. vRP25_15
   cyt_prot__p_NRG1__ERBB4__EGFRvIII__PLCG + cyt_lipid__PIP2 -> cyt_mixed__p_NRG1__ERBB4__EGFRvIII__PLCG__PIP2  (cytoplasm)

523. vRP26_15
   cyt_mixed__p_NRG1__ERBB4__EGFRvIII__PLCG__PIP2 -> cyt_prot__p_NRG1__ERBB4__EGFRvIII__PLCG + cyt_lipid__PIP2  (cytoplasm)

524. vRP25_16
   cyt_prot__pT693_EGFR__NRG1__ERBB4__PLCG + cyt_lipid__PIP2 -> cyt_mixed__pT693_EGFR__NRG1__ERBB4__PLCG__PIP2  (cytoplasm)

525. vRP26_16
   cyt_mixed__pT693_EGFR__NRG1__ERBB4__PLCG__PIP2 -> cyt_prot__pT693_EGFR__NRG1__ERBB4__PLCG + cyt_lipid__PIP2  (cytoplasm)

526. vRP25_17
   cyt_prot__p_ERBB3__NRG1__ERBB4__PLCG + cyt_lipid__PIP2 -> cyt_mixed__p_ERBB3__NRG1__ERBB4__PLCG__PIP2  (cytoplasm)

527. vRP26_17
   cyt_mixed__p_ERBB3__NRG1__ERBB4__PLCG__PIP2 -> cyt_prot__p_ERBB3__NRG1__ERBB4__PLCG + cyt_lipid__PIP2  (cytoplasm)

528. vRP25_18
   cyt_prot__p_NRG1__ERBB4__ERBB4__PLCG + cyt_lipid__PIP2 -> cyt_mixed__p_NRG1__ERBB4__ERBB4__PLCG__PIP2  (cytoplasm)

529. vRP26_18
   cyt_mixed__p_NRG1__ERBB4__ERBB4__PLCG__PIP2 -> cyt_prot__p_NRG1__ERBB4__ERBB4__PLCG + cyt_lipid__PIP2  (cytoplasm)

530. vRP25_19
   cyt_prot__p_NRG1__ERBB4__NRG1__ERBB4__PLCG + cyt_lipid__PIP2 -> cyt_mixed__p_NRG1__ERBB4__NRG1__ERBB4__PLCG__PIP2  (cytoplasm)

531. vRP26_19
   cyt_mixed__p_NRG1__ERBB4__NRG1__ERBB4__PLCG__PIP2 -> cyt_prot__p_NRG1__ERBB4__NRG1__ERBB4__PLCG + cyt_lipid__PIP2  (cytoplasm)

532. vRP25_20
   cyt_prot__p_HGF__MET__MET__PLCG + cyt_lipid__PIP2 -> cyt_mixed__p_HGF__MET__MET__PLCG__PIP2  (cytoplasm)

533. vRP26_20
   cyt_mixed__p_HGF__MET__MET__PLCG__PIP2 -> cyt_prot__p_HGF__MET__MET__PLCG + cyt_lipid__PIP2  (cytoplasm)

534. vRP25_21
   cyt_prot__p_HGF__MET__HGF__MET__PLCG + cyt_lipid__PIP2 -> cyt_mixed__p_HGF__MET__HGF__MET__PLCG__PIP2  (cytoplasm)

535. vRP26_21
   cyt_mixed__p_HGF__MET__HGF__MET__PLCG__PIP2 -> cyt_prot__p_HGF__MET__HGF__MET__PLCG + cyt_lipid__PIP2  (cytoplasm)

536. vRP25_22
   cyt_prot__p_PDGFB__PDGFRB__PDGFB__PDGFRB__PLCG + cyt_lipid__PIP2 -> cyt_mixed__p_PDGFB__PDGFRB__PDGFB__PDGFRB__PLCG__PIP2  (cytoplasm)

537. vRP26_22
   cyt_mixed__p_PDGFB__PDGFRB__PDGFB__PDGFRB__PLCG__PIP2 -> cyt_prot__p_PDGFB__PDGFRB__PDGFB__PDGFRB__PLCG + cyt_lipid__PIP2  (cytoplasm)

538. vRP25_23
   cyt_prot__p_PDGFB__PDGFRB__PDGFRB__PLCG + cyt_lipid__PIP2 -> cyt_mixed__p_PDGFB__PDGFRB__PDGFRB__PLCG__PIP2  (cytoplasm)

539. vRP26_23
   cyt_mixed__p_PDGFB__PDGFRB__PDGFRB__PLCG__PIP2 -> cyt_prot__p_PDGFB__PDGFRB__PDGFRB__PLCG + cyt_lipid__PIP2  (cytoplasm)

540. vRP25_24
   cyt_prot__p_FGF__FGFR__FGF__FGFR__PLCG + cyt_lipid__PIP2 -> cyt_mixed__p_FGF__FGFR__FGF__FGFR__PLCG__PIP2  (cytoplasm)

541. vRP26_24
   cyt_mixed__p_FGF__FGFR__FGF__FGFR__PLCG__PIP2 -> cyt_prot__p_FGF__FGFR__FGF__FGFR__PLCG + cyt_lipid__PIP2  (cytoplasm)

542. vRP25_25
   cyt_prot__p_FGF__FGFR__FGFR__PLCG + cyt_lipid__PIP2 -> cyt_mixed__p_FGF__FGFR__FGFR__PLCG__PIP2  (cytoplasm)

543. vRP26_25
   cyt_mixed__p_FGF__FGFR__FGFR__PLCG__PIP2 -> cyt_prot__p_FGF__FGFR__FGFR__PLCG + cyt_lipid__PIP2  (cytoplasm)

544. vRP25_26
   cyt_prot__p_IGF__IGF1R__IGF1R__IRS__PLCG + cyt_lipid__PIP2 -> cyt_mixed__p_IGF__IGF1R__IGF1R__IRS__PLCG__PIP2  (cytoplasm)

545. vRP26_26
   cyt_mixed__p_IGF__IGF1R__IGF1R__IRS__PLCG__PIP2 -> cyt_prot__p_IGF__IGF1R__IGF1R__IRS__PLCG + cyt_lipid__PIP2  (cytoplasm)